Arnold2014_WT_Cntl_Loopless_Rmax (HAHerrmann/FluxSamplingCol0Fum2), a genome-scale metabolic model of Arabidopsis thaliana: subsystems with one or two reactions

starch degradation, sucrose degradation
1. Hexokinase (HEXK_c), EC 2.7.1.1
   Glucose + ATP => ADP + H+, proton + Glucose 6-phosphate  (cytosol)
   Genes: HXK2 Closed in the default model.

sucrose synthesis, sucrose degradation, gluconeogenesis
1. G6P isomerase (PGI_c), EC 5.3.1.9
   Fructose 6-phosphate <=> Glucose 6-phosphate  (cytosol)
   Genes: 2*(PGI1 or AT5G42740)

sucrose synthesis, sucrose degradation
1. Phosphoglucomutase (PGM_c), EC 5.4.2.2
   Glucose 6-phosphate <=> Glucose 1-phosphate  (cytosol)
   Genes: PGM3 or PGM2 or PGM

sucrose synthesis, sucrose degradation, pyrophosphate recycling
1. UDPG pyrophosphorylase (UGPase_c), EC 2.7.7.9
   H+, proton + Glucose 1-phosphate + Uridine triphosphate <=> UDP-Glucose + Diphosphate, Pyrophosphate  (cytosol)
   Genes: UGP2 or UGP1

trehalose synthesis
1. UDPG:G6P glucosyltransferase (TPS_c), EC 2.4.1.15
   UDP-Glucose + Glucose 6-phosphate => Trehalose 6-phosphate + Uridine diphosphate  (cytosol)
   Genes: TPS10 or TPS11 or TPS1 or TPS2 or TPS3 or TPS7 Closed in the default model.
2. Tre phosphatase (TPP_c), EC 3.1.3.12
   Trehalose 6-phosphate + H2O, water => Trehalose + Orthophosphate  (cytosol)
   Genes: TPPC or TPPD or TPPE or TPPF or TPPG or TPPH or TPPJ Closed in the default model.

pyruvate decarboxylation, tricarboxylic acid cycle
1. DHL dehydrogenase (DHLDH2_m), EC 1.8.1.4
   NAD+ + Dihydrolipoamide => H+, proton + NADH + Lipoamide  (mitochondrion)
   Genes: 2*(mtLPD1 or mtLPD2) Closed in the default model.

tricarboxylic acid cycle, oxidative phosphorylation
1. SCA dehydrogenase (Q) (cplx2_m), EC 1.3.5.1
   Succinate + Ubiquinone => Fumarate + Ubiquinol  (mitochondrion)
   Genes: (SDH1-1 or SDH1-2) and (SDH2-1 or SDH2-2 or SDH2-3) and (SDH3-1 or SDH3-2) and SDH4 and SDH5 and SDH6 and (SDH7 or SDH7) and SDH8

photorespiration, glycine synthesis
1. Glu:GLX aminotransferase (GGAT_p), EC 2.6.1.4
   Glyoxylate + Glutamate => Glycine + alpha-Ketoglutarate, 2-Oxoglutarate  (peroxisome)
   Genes: GGT1 or AOAT2 Closed in the default model.
2. Ser:GLX aminotransferase (SGAT_p), EC 2.6.1.45
   Glyoxylate + Serine => Hydroxypyruvate + Glycine  (peroxisome)
   Genes: 2*(AGT) Closed in the default model.

PRPP synthesis
1. R5P diphosphokinase (R5PDPK_h), EC 2.7.6.1
   Ribose 5-phosphate + ATP => H+, proton + 5-Phosphoribosyl 1-pyrophosphate + Adenosine 5-phosphate  (chloroplast)
   Genes: AT2G35390 or PRS2 or PRS3 or AT2G44530 Closed in the default model.

actyl-coenzyme A synthesis
1. ATP-Cit lyase (ATPCitL_c), EC 2.3.3.8
   Citrate + CoA + ATP => ADP + Orthophosphate + Oxaloacetate + Acetyl-Coenzyme A  (cytosol)
   Genes: 4*(ACLA-1 or ACLA-2 or ACLA-3) and 4*(ACLB-1 orAT5G49460)
2. A-CoA synthetase (ACoAS_h), EC 6.2.1.1
   Acetate + ATP + CoA => Diphosphate, Pyrophosphate + H+, proton + Acetyl-Coenzyme A + Adenosine 5-phosphate  (chloroplast)
   Genes: ACS

fatty acid synthesis
1. A-CoA carboxylase (ACoAC_h), EC 6.4.1.2
   Acetyl-Coenzyme A + Bicarbonate + ATP => ADP + H+, proton + Malonyl-Coenzyme A + Orthophosphate  (chloroplast)
   Genes: (CAC1 or BCCP2) and CAC2 and 2*(CAC3) and 2*(accD)
2. M-CoA:ACP malonyltransferase (ACPM_h), EC 2.3.1.39
   Malonyl-Coenzyme A + Acyl-carrier protein => CoA + Malonyl-acyl-carrier-protein  (chloroplast)
   Genes: EMB3147

TRX recycling
1. Thioredoxin reductase (TRXR_c), EC 1.8.1.9
   NADPH + Oxidized thioredoxin => NADP+ + Reduced thioredoxin  (cytosol)
   Genes: 2*(NTRB or NTRA or NTRC)

carbon fixation
1. HCO3 dehydratase (HCO3DHA_c), EC 4.2.1.1
   CO2, carbon dioxide + H2O, water => H+, proton + Bicarbonate  (cytosol)
   Genes: (ACA5 or ACA3 or ACA4 or ACA6 or ACA2 or ACA1) or 8*(BCA3 or CA2)
2. HCO3 dehydratase (HCO3DHA_h), EC 4.2.1.1
   H2O, water + CO2, carbon dioxide => H+, proton + Bicarbonate  (chloroplast)
   Genes: (ACA4 or ACA7 or ACA1) or 8*(BCA3 or BCA4 or BCA6 or CA1 or CA2 or BCA5)

arginine synthesis, UMP synthesis
1. CBP synthase (CBPS_h), EC 6.3.5.5
   Glutamine + 2 ATP + Bicarbonate + H2O, water => 2 ADP + 3 H+, proton + Carbamoyl phosphate + Glutamate + Orthophosphate  (chloroplast)
   Genes: CARA and CARB Closed in the default model.

arginine synthesis, IMP synthesis, AMP synthesis
1. Fum hydratase (FumHA_c), EC 4.2.1.2
   Malate => Fumarate + H2O, water  (cytosol)
   Genes: FUM2

asparagine synthesis, lysine synthesis, methionine synthesis
1. Asn synthase (AsnS_c), EC 6.3.5.4
   Aspartate + ATP + Glutamine + H2O, water => Adenosine 5-phosphate + Glutamate + Diphosphate, Pyrophosphate + H+, proton + Asparagine  (cytosol)
   Genes: ASN2 or ASN3 or ASN1

isoleucine synthesis, leucine synthesis, valine synthesis
1. AL synthase (ALS1_h), EC 2.2.1.6, 1.2.4.1
   ThPP, Thiamine pyrophosphate + Pyruvate + H+, proton => 2-(alpha-Hydroxyethyl)thiamine diphosphate + CO2, carbon dioxide  (chloroplast)
   Genes: 2*(CSR1) Closed in the default model.

lysine synthesis, methionine synthesis, threonine synthesis
1. Asp kinase (AspK_h), EC 2.7.2.4
   ATP + Aspartate => ADP + Aspartyl-4-phosphate  (chloroplast)
   Genes: 4*(AK-HSDH II or AK-HSDH I or AK-LYS1 or AK3 or CARAB-AK-LYS) Closed in the default model.

methionine synthesis, THF recycling
1. 5M-THF oxidoreductase (5M-THFor_c), EC 1.5.1.20
   NADH + 5,10-Methylenetetrahydrofolate => NAD+ + 5-Methyltetrahydrofolate  (cytosol)
   Genes: 2*(MTHFR2 or MTHFR1) Closed in the default model.
2. Gly hydroxymethyltransferase (GlyHMT_c), EC 2.1.2.1
   Glycine + 5,10-Methylenetetrahydrofolate + H2O, water <=> 5,6,7,8-Tetrahydrofolate + Serine  (cytosol)
   Genes: 4*(SHM4 or EDA36 or SHM6 or SHM7 or SHM1 or SHM2)

phenylalanine synthesis, tyrosine synthesis
1. CHR mutase (CHRM_c), EC 5.4.99.5
   Chorismate => Prephenate  (chloroplast)
   Genes: CM1 or CM2 or CM3
2. Glu:PRE aminotransferase (GPAT_h), EC 2.6.1.79
   Glutamate + Prephenate <=> Arogenate + alpha-Ketoglutarate, 2-Oxoglutarate  (chloroplast)
   Genes: AAT

phenylalanine synthesis
1. AGN dehydratase (AGNDA_h), EC 4.2.1.91
   H+, proton + Arogenate => H2O, water + Phenylalanine + CO2, carbon dioxide  (chloroplast)
   Genes: ADT6 or ADT2 or ADT1 or PD1 or ADT4 or ADT5 Closed in the default model.

serine racemization
1. Ser racemase (SerRM_c), EC 4.3.1.18
   Serine => Pyruvate + Ammonia  (cytosol)
   Genes: SR

threonine synthesis
1. Threonine synthase (ThrS_h), EC 4.2.3.1
   H2O, water + O-Phosphohomoserine => Orthophosphate + Threonine  (chloroplast)
   Genes: 2*(MTO2 or AT1G72810) Closed in the default model.

tyrosine synthesis
1. AGN dehydrogenase (AGNDH_h), EC 1.3.1.78
   Arogenate + NADP+ => CO2, carbon dioxide + NADPH + Tyrosine  (chloroplast)
   Genes: AT1G15710

valine synthesis
1. B.-chain-aa transaminase (BAATA3_h), EC 2.6.1.42
   3-Methyl-2-oxobutanoate + Glutamate => Valine + alpha-Ketoglutarate, 2-Oxoglutarate  (chloroplast)
   Genes: BCAT3 or BCAT-2 or ATBCAT-5 Closed in the default model.

AMP synthesis
1. Adenylo-SCA synthase (DCAMPS_h), EC 6.3.4.4
   Inosine 5-phosphate + Guanosine triphosphate + Aspartate => Guanosine diphosphate + N6-(1,2-Dicarboxyethyl)-AMP + H+, proton + Orthophosphate  (chloroplast)
   Genes: 2*(ADSS) Closed in the default model.
2. Adenylo-SCA lyase (DCAMPL2_h), EC 4.3.2.2
   N6-(1,2-Dicarboxyethyl)-AMP => Fumarate + Adenosine 5-phosphate  (chloroplast)
   Genes: AT4G18440 or AT1G36280 Closed in the default model.

CTP synthesis
1. CTP synthase (CTPS_c), EC 6.3.4.2
   H2O, water + Uridine triphosphate + Glutamine + ATP => Cytidine triphosphate + 2 H+, proton + Glutamate + Orthophosphate + ADP  (cytosol)
   Genes: emb2742 or AT4G02120 or AT4G20320 or AT2G34890 or AT1G30820